A KEGG organism pathway
Organism: Klebsiella variicola DX120E (Prokaryotes > Bacteria > Enterobacteria > Klebsiella)
Projected from a reference pathway through KEGG orthologs, so not all of it need apply to this organism.

Reactions:
- Digalactosylceramide => Galactosylceramide. Digalactosylceramide + H2O <=> Galactosylceramide + D-Galactose (R04019, EC 3.2.1.22). Catalysed by alpha-galactosidase: KR75_10060; alpha-galactosidase: KR75_08540.
- Lactosylceramide => Glucosylceramide. Lactosylceramide + H2O <=> Glucosylceramide + D-Galactose (R03355, EC 3.2.1.23). Catalysed by beta-galactosidase: lacZ (KR75_20525).
- alpha-D-Galactosyl-(1->4)-beta-D-galactosyl-(1->4)-beta-D-glucosyl-(1<->1)-ceramide => Lactosylceramide. alpha-D-Galactosyl-(1->4)-beta-D-galactosyl-(1->4)-beta-D-glucosyl-(1<->1)-ceramide + H2O <=> D-Galactose + Lactosylceramide (R03618, EC 3.2.1.22). Catalysed by alpha-galactosidase: KR75_10060; alpha-galactosidase: KR75_08540.

Name of this pathway: Sphingolipid metabolism - Klebsiella variicola DX120E
KEGG pathway kvd00600
Class: Metabolism > Lipid metabolism
